Alanine, aspartate and glutamate metabolism in an organism or community that the file does not name
Subsystem of Pseudomonas_E_yamanorum_MAG_02__testmultiplegenomes_RAST_fbamodel_SEED_model (TheMEMOLab/SalmonMicrobialGenomeAtlas_SMGA), a genome-scale metabolic model of an organism or community that the file does not name. It holds 20 reactions and 61 genes.
The model file names no subsystems; reactions are grouped by the subsystem or pathway that their identifiers have in BiGG, VMH, KEGG or MetaCyc, so a group may be only a fragment of its pathway.

1. Carbon dioxide ammonia ligase ADP forming carbamate phosphorylating, EC 6.3.4.16, 6.3.4.16-
   H2O + 2 ATP + CO2 + NH3 → 2 ADP + Phosphate + 3 H+ + Carbamoylphosphate  (cytosol_0)
   Genes: Pseudomonas_E_yamanorum_MAG_02__testmultiplegenomes.RAST.CDS.4973

2. S 1 pyrroline 5 carboxylate NADP plus oxidoreductase, EC 1.5.1.12
   2 H2O + NADP + 1-Pyrroline-5-carboxylate ⇌ NADPH + L-Glutamate + H+  (cytosol_0)
   Genes: Pseudomonas_E_yamanorum_MAG_02__testmultiplegenomes.RAST.CDS.939 or Pseudomonas_E_yamanorum_MAG_02__testmultiplegenomes.RAST.CDS.2898

3. L-Alanine:2-oxoglutarate aminotransferase, EC 2.6.1.2
   2-Oxoglutarate + L-Alanine ⇌ Pyruvate + L-Glutamate  (cytosol_0)
   Genes: Pseudomonas_E_yamanorum_MAG_02__testmultiplegenomes.RAST.CDS.1516 or Pseudomonas_E_yamanorum_MAG_02__testmultiplegenomes.RAST.CDS.2916

4. L glutamine D fructose 6 phosphate isomerase deaminating, EC 2.6.1.16
   L-Glutamine + D-fructose-6-phosphate ⇌ L-Glutamate + D-Glucosamine phosphate  (cytosol_0)
   Genes: Pseudomonas_E_yamanorum_MAG_02__testmultiplegenomes.RAST.CDS.361

5. L-Glutamate:NAD+ oxidoreductase (deaminating), EC 1.4.1.2, 1.4.1.3, 1.4.1.4
   H2O + NAD + L-Glutamate ⇌ NADH + NH3 + 2-Oxoglutarate + H+  (cytosol_0)
   Genes: Pseudomonas_E_yamanorum_MAG_02__testmultiplegenomes.RAST.CDS.1181 or Pseudomonas_E_yamanorum_MAG_02__testmultiplegenomes.RAST.CDS.1426 or Pseudomonas_E_yamanorum_MAG_02__testmultiplegenomes.RAST.CDS.4569

6. 4-Aminobutanoate:2-oxoglutarate aminotransferase, EC 2.6.1.19
   2-Oxoglutarate + GABA ⇌ L-Glutamate + 4-Oxobutanoate  (cytosol_0)
   Genes: Pseudomonas_E_yamanorum_MAG_02__testmultiplegenomes.RAST.CDS.2034 or Pseudomonas_E_yamanorum_MAG_02__testmultiplegenomes.RAST.CDS.3703

7. L-Glutamate:ammonia ligase (ADP-forming), EC 6.3.1.2
   ATP + NH3 + L-Glutamate → ADP + Phosphate + L-Glutamine + H+  (cytosol_0)
   Genes: Pseudomonas_E_yamanorum_MAG_02__testmultiplegenomes.RAST.CDS.2207 or (Pseudomonas_E_yamanorum_MAG_02__testmultiplegenomes.RAST.CDS.599 or Pseudomonas_E_yamanorum_MAG_02__testmultiplegenomes.RAST.CDS.4511 or Pseudomonas_E_yamanorum_MAG_02__testmultiplegenomes.RAST.CDS.1405 or Pseudomonas_E_yamanorum_MAG_02__testmultiplegenomes.RAST.CDS.4316 or Pseudomonas_E_yamanorum_MAG_02__testmultiplegenomes.RAST.CDS.1678 or Pseudomonas_E_yamanorum_MAG_02__testmultiplegenomes.RAST.CDS.4606 or Pseudomonas_E_yamanorum_MAG_02__testmultiplegenomes.RAST.CDS.3967 or Pseudomonas_E_yamanorum_MAG_02__testmultiplegenomes.RAST.CDS.489)

8. L-aspartate:L-glutamine amido-ligase (AMP-forming), EC 6.3.5.4
   H2O + ATP + L-Aspartate + L-Glutamine → PPi + AMP + L-Glutamate + 2 H+ + L-Asparagine  (cytosol_0)
   Genes: Pseudomonas_E_yamanorum_MAG_02__testmultiplegenomes.RAST.CDS.916 or Pseudomonas_E_yamanorum_MAG_02__testmultiplegenomes.RAST.CDS.98

9. L-Glutamate:NADP+ oxidoreductase (deaminating), EC 1.4.1.3, 1.4.1.4
   H2O + NADP + L-Glutamate ⇌ NADPH + NH3 + 2-Oxoglutarate + H+  (cytosol_0)
   Genes: Pseudomonas_E_yamanorum_MAG_02__testmultiplegenomes.RAST.CDS.616 or Pseudomonas_E_yamanorum_MAG_02__testmultiplegenomes.RAST.CDS.4929 or Pseudomonas_E_yamanorum_MAG_02__testmultiplegenomes.RAST.CDS.370 or Pseudomonas_E_yamanorum_MAG_02__testmultiplegenomes.RAST.CDS.2086 or Pseudomonas_E_yamanorum_MAG_02__testmultiplegenomes.RAST.CDS.2785 or Pseudomonas_E_yamanorum_MAG_02__testmultiplegenomes.RAST.CDS.5351 or Pseudomonas_E_yamanorum_MAG_02__testmultiplegenomes.RAST.CDS.1595 or Pseudomonas_E_yamanorum_MAG_02__testmultiplegenomes.RAST.CDS.3399 or Pseudomonas_E_yamanorum_MAG_02__testmultiplegenomes.RAST.CDS.2828 or Pseudomonas_E_yamanorum_MAG_02__testmultiplegenomes.RAST.CDS.2336

10. L-Aspartate:2-oxoglutarate aminotransferase, EC 2.6.1.1
   2-Oxoglutarate + L-Aspartate ⇌ L-Glutamate + Oxaloacetate  (cytosol_0)
   Genes: Pseudomonas_E_yamanorum_MAG_02__testmultiplegenomes.RAST.CDS.2018 or (Pseudomonas_E_yamanorum_MAG_02__testmultiplegenomes.RAST.CDS.2179 or Pseudomonas_E_yamanorum_MAG_02__testmultiplegenomes.RAST.CDS.3425 or Pseudomonas_E_yamanorum_MAG_02__testmultiplegenomes.RAST.CDS.669) or (Pseudomonas_E_yamanorum_MAG_02__testmultiplegenomes.RAST.CDS.173 or Pseudomonas_E_yamanorum_MAG_02__testmultiplegenomes.RAST.CDS.738 or Pseudomonas_E_yamanorum_MAG_02__testmultiplegenomes.RAST.CDS.1840 or Pseudomonas_E_yamanorum_MAG_02__testmultiplegenomes.RAST.CDS.2747 or Pseudomonas_E_yamanorum_MAG_02__testmultiplegenomes.RAST.CDS.1327 or Pseudomonas_E_yamanorum_MAG_02__testmultiplegenomes.RAST.CDS.1377 or Pseudomonas_E_yamanorum_MAG_02__testmultiplegenomes.RAST.CDS.1756 or Pseudomonas_E_yamanorum_MAG_02__testmultiplegenomes.RAST.CDS.3205 or Pseudomonas_E_yamanorum_MAG_02__testmultiplegenomes.RAST.CDS.4560 or Pseudomonas_E_yamanorum_MAG_02__testmultiplegenomes.RAST.CDS.1350 or Pseudomonas_E_yamanorum_MAG_02__testmultiplegenomes.RAST.CDS.1956)

11. L glutamate 1 carboxy lyase 4 aminobutanoate forming, EC 4.1.1.15
   L-Glutamate + H+ → CO2 + GABA  (cytosol_0)
   Genes: Pseudomonas_E_yamanorum_MAG_02__testmultiplegenomes.RAST.CDS.2685

12. L-Glutamate:NADP+ oxidoreductase (transaminating), EC 1.4.1.13
   NADP + 2 L-Glutamate ⇌ NADPH + 2-Oxoglutarate + L-Glutamine + H+  (cytosol_0)
   Genes: Pseudomonas_E_yamanorum_MAG_02__testmultiplegenomes.RAST.CDS.5351 or Pseudomonas_E_yamanorum_MAG_02__testmultiplegenomes.RAST.CDS.1595 or Pseudomonas_E_yamanorum_MAG_02__testmultiplegenomes.RAST.CDS.4929 or Pseudomonas_E_yamanorum_MAG_02__testmultiplegenomes.RAST.CDS.370 or Pseudomonas_E_yamanorum_MAG_02__testmultiplegenomes.RAST.CDS.616 or Pseudomonas_E_yamanorum_MAG_02__testmultiplegenomes.RAST.CDS.2086 or Pseudomonas_E_yamanorum_MAG_02__testmultiplegenomes.RAST.CDS.2785 or Pseudomonas_E_yamanorum_MAG_02__testmultiplegenomes.RAST.CDS.2336 or Pseudomonas_E_yamanorum_MAG_02__testmultiplegenomes.RAST.CDS.3399 or Pseudomonas_E_yamanorum_MAG_02__testmultiplegenomes.RAST.CDS.2828

13. L-Glutamine amidohydrolase, EC 3.5.1.2, 3.5.1.38, 6.3.5.4
   H2O + L-Glutamine → NH3 + L-Glutamate  (cytosol_0)
   Genes: Pseudomonas_E_yamanorum_MAG_02__testmultiplegenomes.RAST.CDS.3100

14. L-Asparagine amidohydrolase, EC 3.5.1.1, 3.5.1.38
   H2O + L-Asparagine → NH3 + L-Aspartate  (cytosol_0)
   Genes: Pseudomonas_E_yamanorum_MAG_02__testmultiplegenomes.RAST.CDS.304

15. L-Aspartic acid:oxygen oxidoreductase (deaminating), EC 1.4.3.16, 1.4.3.2
   H2O + O2 + L-Aspartate → NH3 + H2O2 + Oxaloacetate  (cytosol_0)
   Genes: Pseudomonas_E_yamanorum_MAG_02__testmultiplegenomes.RAST.CDS.4870 or Pseudomonas_E_yamanorum_MAG_02__testmultiplegenomes.RAST.CDS.4012

16. L-Citrulline:L-aspartate ligase (AMP-forming), EC 6.3.4.5
   ATP + L-Aspartate + Citrulline → PPi + AMP + 2 H+ + L-Argininosuccinate  (cytosol_0)
   Genes: Pseudomonas_E_yamanorum_MAG_02__testmultiplegenomes.RAST.CDS.3308

17. 2 Nomega L argininosuccinate arginine lyase fumarate forming, EC 4.3.2.1
   L-Argininosuccinate ⇌ L-Arginine + Fumarate  (cytosol_0)
   Genes: Pseudomonas_E_yamanorum_MAG_02__testmultiplegenomes.RAST.CDS.843 or Pseudomonas_E_yamanorum_MAG_02__testmultiplegenomes.RAST.CDS.101 or Pseudomonas_E_yamanorum_MAG_02__testmultiplegenomes.RAST.CDS.2392

18. L-Aspartate ammonia-lyase, EC 3.5.1.38, 4.3.1.1
   L-Aspartate ⇌ NH3 + Fumarate  (cytosol_0)
   Genes: Pseudomonas_E_yamanorum_MAG_02__testmultiplegenomes.RAST.CDS.4796 or Pseudomonas_E_yamanorum_MAG_02__testmultiplegenomes.RAST.CDS.1587

19. Succinate-semialdehyde:NADP+ oxidoreductase, EC 1.2.1.16, 1.2.1.79
   H2O + NADP + 4-Oxobutanoate → NADPH + Succinate + 2 H+  (cytosol_0)
   Genes: Pseudomonas_E_yamanorum_MAG_02__testmultiplegenomes.RAST.CDS.4246 or Pseudomonas_E_yamanorum_MAG_02__testmultiplegenomes.RAST.CDS.3704

20. Succinate-semialdehyde:NAD+ oxidoreductase, EC 1.2.1.16, 1.2.1.24
   H2O + NAD + 4-Oxobutanoate → NADH + Succinate + 2 H+  (cytosol_0)
   Genes: Pseudomonas_E_yamanorum_MAG_02__testmultiplegenomes.RAST.CDS.2175

Genes: Pseudomonas_E_yamanorum_MAG_02__testmultiplegenomes.RAST.CDS.4246, Pseudomonas_E_yamanorum_MAG_02__testmultiplegenomes.RAST.CDS.3704, Pseudomonas_E_yamanorum_MAG_02__testmultiplegenomes.RAST.CDS.4870, Pseudomonas_E_yamanorum_MAG_02__testmultiplegenomes.RAST.CDS.4012, Pseudomonas_E_yamanorum_MAG_02__testmultiplegenomes.RAST.CDS.916, Pseudomonas_E_yamanorum_MAG_02__testmultiplegenomes.RAST.CDS.98, Pseudomonas_E_yamanorum_MAG_02__testmultiplegenomes.RAST.CDS.1516, Pseudomonas_E_yamanorum_MAG_02__testmultiplegenomes.RAST.CDS.2916, Pseudomonas_E_yamanorum_MAG_02__testmultiplegenomes.RAST.CDS.843, Pseudomonas_E_yamanorum_MAG_02__testmultiplegenomes.RAST.CDS.101, Pseudomonas_E_yamanorum_MAG_02__testmultiplegenomes.RAST.CDS.2392, Pseudomonas_E_yamanorum_MAG_02__testmultiplegenomes.RAST.CDS.361, Pseudomonas_E_yamanorum_MAG_02__testmultiplegenomes.RAST.CDS.1181, Pseudomonas_E_yamanorum_MAG_02__testmultiplegenomes.RAST.CDS.1426, Pseudomonas_E_yamanorum_MAG_02__testmultiplegenomes.RAST.CDS.4569, Pseudomonas_E_yamanorum_MAG_02__testmultiplegenomes.RAST.CDS.2034, Pseudomonas_E_yamanorum_MAG_02__testmultiplegenomes.RAST.CDS.3703, Pseudomonas_E_yamanorum_MAG_02__testmultiplegenomes.RAST.CDS.2175, Pseudomonas_E_yamanorum_MAG_02__testmultiplegenomes.RAST.CDS.2207, Pseudomonas_E_yamanorum_MAG_02__testmultiplegenomes.RAST.CDS.599, Pseudomonas_E_yamanorum_MAG_02__testmultiplegenomes.RAST.CDS.4511, Pseudomonas_E_yamanorum_MAG_02__testmultiplegenomes.RAST.CDS.1405, Pseudomonas_E_yamanorum_MAG_02__testmultiplegenomes.RAST.CDS.4316, Pseudomonas_E_yamanorum_MAG_02__testmultiplegenomes.RAST.CDS.1678, Pseudomonas_E_yamanorum_MAG_02__testmultiplegenomes.RAST.CDS.4606, Pseudomonas_E_yamanorum_MAG_02__testmultiplegenomes.RAST.CDS.3967, Pseudomonas_E_yamanorum_MAG_02__testmultiplegenomes.RAST.CDS.489, Pseudomonas_E_yamanorum_MAG_02__testmultiplegenomes.RAST.CDS.4973, Pseudomonas_E_yamanorum_MAG_02__testmultiplegenomes.RAST.CDS.3100, Pseudomonas_E_yamanorum_MAG_02__testmultiplegenomes.RAST.CDS.616, Pseudomonas_E_yamanorum_MAG_02__testmultiplegenomes.RAST.CDS.4929, Pseudomonas_E_yamanorum_MAG_02__testmultiplegenomes.RAST.CDS.370, Pseudomonas_E_yamanorum_MAG_02__testmultiplegenomes.RAST.CDS.2086, Pseudomonas_E_yamanorum_MAG_02__testmultiplegenomes.RAST.CDS.2785, Pseudomonas_E_yamanorum_MAG_02__testmultiplegenomes.RAST.CDS.5351, Pseudomonas_E_yamanorum_MAG_02__testmultiplegenomes.RAST.CDS.1595, Pseudomonas_E_yamanorum_MAG_02__testmultiplegenomes.RAST.CDS.3399, Pseudomonas_E_yamanorum_MAG_02__testmultiplegenomes.RAST.CDS.2828, Pseudomonas_E_yamanorum_MAG_02__testmultiplegenomes.RAST.CDS.2336, Pseudomonas_E_yamanorum_MAG_02__testmultiplegenomes.RAST.CDS.2018, Pseudomonas_E_yamanorum_MAG_02__testmultiplegenomes.RAST.CDS.2179, Pseudomonas_E_yamanorum_MAG_02__testmultiplegenomes.RAST.CDS.3425, Pseudomonas_E_yamanorum_MAG_02__testmultiplegenomes.RAST.CDS.669, Pseudomonas_E_yamanorum_MAG_02__testmultiplegenomes.RAST.CDS.173, Pseudomonas_E_yamanorum_MAG_02__testmultiplegenomes.RAST.CDS.738, Pseudomonas_E_yamanorum_MAG_02__testmultiplegenomes.RAST.CDS.1840, Pseudomonas_E_yamanorum_MAG_02__testmultiplegenomes.RAST.CDS.2747, Pseudomonas_E_yamanorum_MAG_02__testmultiplegenomes.RAST.CDS.1327, Pseudomonas_E_yamanorum_MAG_02__testmultiplegenomes.RAST.CDS.1377, Pseudomonas_E_yamanorum_MAG_02__testmultiplegenomes.RAST.CDS.1756, Pseudomonas_E_yamanorum_MAG_02__testmultiplegenomes.RAST.CDS.3205, Pseudomonas_E_yamanorum_MAG_02__testmultiplegenomes.RAST.CDS.4560, Pseudomonas_E_yamanorum_MAG_02__testmultiplegenomes.RAST.CDS.1350, Pseudomonas_E_yamanorum_MAG_02__testmultiplegenomes.RAST.CDS.1956, Pseudomonas_E_yamanorum_MAG_02__testmultiplegenomes.RAST.CDS.2685, Pseudomonas_E_yamanorum_MAG_02__testmultiplegenomes.RAST.CDS.3308, Pseudomonas_E_yamanorum_MAG_02__testmultiplegenomes.RAST.CDS.304, Pseudomonas_E_yamanorum_MAG_02__testmultiplegenomes.RAST.CDS.4796, Pseudomonas_E_yamanorum_MAG_02__testmultiplegenomes.RAST.CDS.1587, Pseudomonas_E_yamanorum_MAG_02__testmultiplegenomes.RAST.CDS.939, Pseudomonas_E_yamanorum_MAG_02__testmultiplegenomes.RAST.CDS.2898